One subsystem of Path2Models BMID000000142055, a genome-scale metabolic model of Pseudomonas denitrificans ATCC 13867: 5 reactions and 6 genes.
The model assigns no subsystems; reactions are grouped by the KEGG pathway of their KEGG reaction, so a group may be only a fragment of its pathway. Arrows are two-way because the pipeline did not curate directions.

1. Homogentisate:oxygen 1,2-oxidoreductase (decyclizing), EC 1.13.11.5
   H(+) + 4-maleylacetoacetate <-> homogentisate + dioxygen  (intracellular)
   Genes: H681_13115

2. 4-fumarylacetoacetate fumarylhydrolase, EC 3.7.1.2
   H2O + 4-fumarylacetoacetate(2-) <-> H(+) + acetoacetate + fumarate(2-)  (intracellular)
   Genes: H681_13120

3. 2-phenylacetamide amidohydrolase, EC 3.5.1.4
   H(+) + H2O + 2-phenylacetamide <-> H(+) + NH4(+) + phenylacetate  (intracellular)
   Genes: H681_00945 or H681_11550

4. R05551, EC 3.5.1.4, 3.5.1.49
   H2O + acrylamide <-> acrylate + NH4(+)  (intracellular)
   Genes: H681_00945 or H681_11550

5. R05509, EC 2.8.3.12
   acetate + acryloyl-CoA(4-) <-> acrylate + acetyl-CoA(4-)  (intracellular)
   Genes: H681_11385 or H681_11390

Subsystem: Styrene degradation